Model Exported from COBRA Toolbox (emilpaulitz/PCM): Glycine, serine and threonine metabolism
Organism: an organism or community that the file does not name
19 reactions and 29 genes.

- Adenosine 5-triphosphate + Aspartate → Adenosine 5-diphosphate + Aspartyl-4-phosphate in the chloroplast. ATP:L-aspartate 4-phosphotransferase (EC 2.7.2.4), encoded by LOC4334794 or LOC4342980 or LOC4345328 or LOC4346642 or lcl_NC_029256.1_prot_XP_015650977.1_5398 or lcl_NC_029258.1_prot_XP_015633062.1_5069 or lcl_NC_029262.1_prot_XP_015648002.1_1235 or lcl_NC_029262.1_prot_XP_015648003.1_1234.
- NADP+ + Orthophosphate + Aspartate 4-semialdehyde ⇌ NADPH + H+, proton + Aspartyl-4-phosphate in the chloroplast. L-Aspartate-4-semialdehyde:NADP+ oxidoreductase (phosphorylating) (EC 1.2.1.11), no gene assigned.
- NAD+ + 3-Phosphoglycerate ⇌ NADH + H+, proton + 3-Phosphohydroxypyruvate in the chloroplast. 3-Phospho-D-glycerate:NAD+ 2-oxidoreductase (EC 1.1.1.95), encoded by LOC4337230 or LOC4341713 or LOC4345710 or lcl_NC_029259.1_prot_XP_015635449.1_3298.
- NAD+ + Homoserine ⇌ NADH + H+, proton + Aspartate 4-semialdehyde in the chloroplast. L-Homoserine:NAD+ oxidoreductase (EC 1.1.1.3), encoded by LOC4345328.
- NADP+ + Homoserine ⇌ NADPH + H+, proton + Aspartate 4-semialdehyde in the chloroplast. L-homoserine:NADP+ oxidoreductase (EC 1.1.1.3), encoded by LOC4345328.
- O2, oxygen + 2 H+, proton + 2 Reduced ferredoxin + Choline → 2 H2O, water + 2 Oxidized ferredoxin + Betaine aldehyde in the chloroplast. choline,reduced-ferredoxin:oxygen oxidoreductase (EC 1.14.15.7), encoded by LOC9272377. Imported from aragem model, gpr from Uniprot
- H2O, water + O-Phosphoserine → Orthophosphate + Serine in the chloroplast. O-phospho-L-serine phosphohydrolase (EC 3.1.3.3), encoded by LOC4350964 or LOC4352281.
- Serine → Ammonia + Pyruvate in the chloroplast. L-serine ammonia-lyase (EC 4.3.1.19, 4.3.1.17), encoded by LOC4333898.
- Pyruvate + Serine + H+, proton ⇌ L-Alanine + Hydroxypyruvate in the chloroplast. L-serine:pyruvate aminotransferase (EC 2.6.1.51), encoded by Potri.001G253300 or Potri.009G047700. Evidence and GPR from Uniprot or BRENDA
- NAD+ + Glycerate ⇌ NADH + Hydroxypyruvate in the chloroplast. D-glycerate:NAD+ 2-oxidoreductase (EC 1.1.1.26, 1.1.1.29, 1.1.1.81), no gene assigned. Imported from aragem model, gpr from Uniprot
- Serine + Indoleglycerol phosphate → H2O, water + L-Tryptophan + 2 H+, proton + Glyceraldehyde 3-phosphate in the chloroplast. L-serine hydro-lyase [adding 1-C-(indol-3-yl)glycerol 3-phosphate; L-tryptophan and glyceraldehyde-3-phosphate-forming] (EC 4.2.1.20), encoded by (At3g54640 and lcl_NC_029263.1_prot_XP_015650592.1_308) or (At3g54640 and lcl_NC_029263.1_prot_XP_015650592.1_308).
- H2O, water + O-Phosphohomoserine → Orthophosphate + L-Threonine in the chloroplast. O-phospho-L-homoserine phosphate-lyase (adding water;L-threonine-forming) (EC 4.2.3.1), encoded by LOC4339521.
- L-Threonine → Ammonia + 2-Oxobutanoate in the chloroplast. L-threonine ammonia-lyase (2-oxobutanoate-forming) (EC 4.3.1.19), encoded by LOC4333898.
- L-Threonine ⇌ Glycine + Acetaldehyde in the chloroplast. L-threonine acetaldehyde-lyase (glycine-forming) (EC 4.1.2.48, 4.1.2.5), encoded by Potri.013G046400 or Potri.019G018500. Evidence and GPR from Uniprot or BRENDA
- H2O, water + O2, oxygen + H+, proton + Aminoacetone → Ammonia + Hydrogen peroxide + Methylglyoxal in the chloroplast. aminoacetone:oxygen oxidoreductase(deaminating) (EC 1.4.3.21, 1.4.3.4), encoded by lcl_NC_001320.1_prot_NP_039391.1_33. Evidence and GPR from Uniprot or BRENDA
- Serine + Homocysteine ⇌ H2O, water + Cystathionine in the chloroplast. L-serine hydro-lyase (adding homocysteine; L-cystathionine-forming) (EC 4.2.1.22), encoded by lcl_NC_029256.1_prot_XP_015619253.1_5849 or lcl_NC_029258.1_prot_XP_015632889.1_3902. Evidence and GPR from Uniprot or BRENDA
- alpha-Ketoglutarate, 2-Oxoglutarate + O-Phosphoserine ⇌ Glutamate + 3-Phosphohydroxypyruvate in the chloroplast. 3-Phosphoserine:2-oxoglutarate aminotransferase (EC 2.6.1.52), encoded by LOC9270715.
- 2-Phosphoglycerate ⇌ 3-Phosphoglycerate in the chloroplast. D-phosphoglycerate 2,3-phosphomutase (EC 5.4.2.11, 5.4.2.12), encoded by LOC4330747.
- Adenosine 5-triphosphate + Homoserine → Adenosine 5-diphosphate + H+, proton + O-Phosphohomoserine in the chloroplast. H-Ser kinase (EC 2.7.1.39), encoded by LOC4331255.

Genes: LOC4333898, LOC4334794, LOC4342980, LOC4345328, LOC4346642, lcl_NC_029256.1_prot_XP_015650977.1_5398, lcl_NC_029258.1_prot_XP_015633062.1_5069, lcl_NC_029262.1_prot_XP_015648002.1_1235, lcl_NC_029262.1_prot_XP_015648003.1_1234, LOC4350964, LOC4352281, LOC4339521, LOC4337230, LOC4341713, LOC4345710, lcl_NC_029259.1_prot_XP_015635449.1_3298, LOC4330747, At3g54640, lcl_NC_029263.1_prot_XP_015650592.1_308, LOC9270715, LOC4331255, LOC9272377, lcl_NC_001320.1_prot_NP_039391.1_33, lcl_NC_029256.1_prot_XP_015619253.1_5849, lcl_NC_029258.1_prot_XP_015632889.1_3902, Potri.001G253300, Potri.009G047700, Potri.013G046400, Potri.019G018500